One subsystem of Path2Models BMID000000142099, a genome-scale metabolic model of Ignavibacterium album (strain DSM 19864 / JCM 16511 / NBRC 101810 / Mat9-16): 6 reactions and 9 genes.
The model assigns no subsystems; reactions are grouped by the KEGG pathway of their KEGG reaction, so a group may be only a fragment of its pathway. Arrows are two-way because the pipeline did not curate directions.

1. UDP-N-acetylmuramoyl-L-alanine:D-glutamate ligase(ADP-forming), EC 6.3.2.9
   H(+) + ADP + phosphate + UDP-N-acetylmuramoyl-L-alanyl-D-glutamate(4-) <-> UDP-N-acetylmuramoyl-L-alaninate(3-) + ATP + D-glutamate  (intracellular)
   Genes: IALB_2208
   KEGG R02783

2. glutamate racemase, EC 5.1.1.3
   L-glutamate <-> D-glutamate  (intracellular)
   Genes: IALB_0287
   KEGG R00260

3. UDP-N-acetylmuramate:L-alanine ligase (ADP-forming), EC 6.3.2.8
   H(+) + UDP-N-acetylmuramoyl-L-alaninate(3-) + ADP + phosphate <-> ATP + L-alanine zwitterion + UDP-N-acetyl-alpha-D-muramate  (intracellular)
   Genes: IALB_2203
   KEGG R03193

4. L-Glutamine amidohydrolase, EC 1.4.1.13, 1.4.7.1, 3.5.1.2, 3.5.1.38, 4.3.3.6, 6.3.5.4, 6.3.5.5
   H2O + L-glutamine zwitterion <-> NH4(+) + L-glutamate  (intracellular)
   Genes: IALB_2718
   KEGG R00256

5. L-glutamate:NAD+ oxidoreductase (deaminating), EC 1.4.1.2, 1.4.1.3, 1.4.1.4
   H2O + NAD(+) + L-glutamate <-> H(+) + NADH(2-) + NH4(+) + 2-oxoglutarate  (intracellular)
   Genes: IALB_0298 or IALB_0301 or IALB_2956 or IALB_1074 or IALB_1080
   KEGG R00243

6. L-Glutamate:NADP+ oxidoreductase (deaminating), EC 1.4.1.13, 1.4.1.2, 1.4.1.3, 1.4.1.4
   H2O + NADP(+) + L-glutamate <-> H(+) + NH4(+) + 2-oxoglutarate + NADPH  (intracellular)
   Genes: IALB_0298 or IALB_0301 or IALB_2956 or IALB_1074 or IALB_1080
   KEGG R00248

Subsystem: D-Glutamine and D-glutamate metabolism